Nitrotoluene degradation in Veillonella denticariosi JCM 15641
Subsystem of 1298594.4 (emmamglass/ProbioticsAndWomensHealth), a genome-scale metabolic model of Veillonella denticariosi JCM 15641. It holds 3 reactions and 1 gene.
The model file names no subsystems; reactions are grouped by the subsystem or pathway that their identifiers have in BiGG, VMH, KEGG or MetaCyc, so a group may be only a fragment of its pathway.
Identifiers like miu:ABE85_01605 are KEGG genes, often of other species, which seem to stand in for this genome's matching genes.

1. rxn07804, EC 1.-.-.-
   Trinitrotoluene + 2 NADPH + 2 H+ <-> 4-Hydroxylamino-2,6-dinitrotoluene + H2O + 2 NADP  (cytosol)
   Genes: miu:ABE85_01605

2. rxn07807, EC 1.-.-.-
   2 NADH + 2 H+ + Trinitrotoluene <-> H2O + 2 NAD + 4-Hydroxylamino-2,6-dinitrotoluene  (cytosol)
   Genes: miu:ABE85_01605

3. rxn07832, EC 1.-.-.-
   2 NADH + 2 H+ + Trinitrotoluene <-> 2-Hydroxylamino-4,6-dinitrotoluene + H2O + 2 NAD  (cytosol)
   Genes: miu:ABE85_01605